One subsystem of 747.973 (emmamglass/PATHGENN), a genome-scale metabolic model of Pasteurella multocida: 8 reactions and 2 genes.
The model file names no subsystems; reactions are grouped by the subsystem or pathway that their identifiers have in BiGG, VMH, KEGG or MetaCyc, so a group may be only a fragment of its pathway.
The model names genes by KEGG entries, such as dex:HWD60_13890. These are probably homologs, not this organism's own genes.

1. Enoyl-Coa Hydratase (C8:0), EC 4.2.1.17, 4.2.1.74
   (S)-Hydroxyoctanoyl-CoA <=> (2E)-Octenoyl-CoA + H2O  (cytosol)
   Genes: dex:HWD60_13890

2. Enoyl-Coa Hydratase (C6:0), EC 4.2.1.-, 4.2.1.17, 4.2.1.74
   (S)-Hydroxyhexanoyl-CoA <=> (2E)-Hexenoyl-CoA + H2O  (cytosol)
   Genes: dex:HWD60_13890

3. Enoyl-Coa Hydratase (C14:0), EC 4.2.1.17, 4.2.1.74
   (S)-3-Hydroxytetradecanoyl-CoA <=> (2E)-Tetradecenoyl-CoA + H2O  (cytosol)
   Genes: dex:HWD60_13890

4. Enoyl-Coa Hydratase (C12:0), EC 4.2.1.17, 4.2.1.74
   (S)-3-Hydroxydodecanoyl-CoA <=> (2E)-Dodecenoyl-CoA + H2O  (cytosol)
   Genes: dex:HWD60_13890

5. Enoyl-Coa Hydratase (C10:0), EC 4.2.1.17, 4.2.1.74
   (S)-Hydroxydecanoyl-CoA <=> (2E)-Decenoyl-CoA + H2O  (cytosol)
   Genes: dex:HWD60_13890

6. (3S)-3-Hydroxyacyl-CoA hydro-lyase, EC 4.2.1.-, 4.2.1.134, 4.2.1.17
   (S)-3-Hydroxyacyl-CoA <=> trans-2-Enoyl-CoA + H2O  (cytosol)
   Genes: dex:HWD60_13890

7. Enoyl-Coa Hydratase (C16:0), EC 4.2.1.17, 4.2.1.74
   (S)-3-Hydroxyhexadecanoyl-CoA <=> (2E)-Hexadecenoyl-CoA + H2O  (cytosol)
   Genes: dex:HWD60_13890

8. Acetyl-Coa C-Acyltransferase, Putative / 3-Ketoacyl-Coa Thiolase, Putative, EC 2.3.1.16, 2.3.1.9
   Butyryl-CoA + Acetyl-CoA <=> 3-Oxohexanoyl-CoA + CoA  (cytosol)
   Genes: pdag:4362423_01899

Subsystem: Fatty acid elongation